Pathway: Vancomycin resistance - Streptococcus suis SC84 (serotype 2)
KEGG pathway sss01502
Organism: Streptococcus suis SC84 (serotype 2) (Prokaryotes > Bacteria > Bacilli > Streptococcus)
Derived from the reference map by orthology, which does not show that the pathway is active here.
Class: Human Diseases > Drug resistance: antimicrobial

Vancomycin (VCM) is a glycopeptide antibiotic agent that inhibits the synthesis of peptidolgycan in the production of bacterial cell walls. It is active in most Gram-positive bacteria and acts by binding to the D-Ala-D-Ala C-terminus of pentapeptide, thus blocking the addition of subunits to the peptidoglycan backbone. The resistance to VCM was first described among enterococci in the late 1980s in Europe. Subsequently, vancomycin-resistant enteococci (VRE) have been observed in many countries. The genes encoding resistance are carried on plasmids that can tranfer themselves from cell to cell and on tranponsons that can jump from plamids to the chromosome. Up to now, at least six resistance operon types are characterized, namely VanA, VanB, VanC, VanD, VanE and VanG. The VanA and VanB operons are detected on plasmids or in the chromosome, whereas the rest are found in the chromosome. In addition, Streptomyces, which is non-pathogenic, non-glycopeptide-producing actinomycete, also shows high-level resistance to VCM. In Streptomyces, novel genes (vanK and vanJ) are characterized with no counterparts found in the resistance clusters of pathogenic bacteria. The expression of vancomycin resistance pathway is induced by the VanS-VanR two component system, and D-Ala-D-Lac or D-Ala-D-Ser dipsipeptides are formed in place of D-Ala-D-Ala dipeptide. Thus, VCM cannot bind to pentadepsipeptide[D-Lac] or pentadepsipeptide[D-Ser]. The D-Ala-D-Lac variation shows high levels of resistance to VCM, especially in VanA type, wheras the D-Ala-D-Ser variation shows low levels of resistance. The modified pepidoglycan can interact with cross-linking enzymes (PBPs), thus cell wall is successfully formed.

## Genes
ddlA (SSUSC84_1217): D-alanine--D-alanine ligase [K01921; EC 6.3.2.4]
alr (SSUSC84_1638): alanine racemase [K01775; EC 5.1.1.1]
murF (SSUSC84_1215): putative UDP-N-acetylmuramoyl-tripeptide--D-alanyl-D-alanine ligase [K01929; EC 6.3.2.10]
mraY (SSUSC84_1573): phospho-N-acetylmuramoyl-pentapeptide-transfera se [K01000; EC 2.7.8.13]
murG (SSUSC84_0415): putative UDP-N-acetylglucosamine-N-acetylmuramyl-(pentapeptide)pyr ophosphoryl-undecaprenol N-acetylglucosamine transferase [K02563; EC 2.4.1.227]
SSUSC84_0663: putative D-alanyl-D-alanine carboxypeptidase [K07260; EC 3.4.17.14]
